Cardiolipin Biosynthesis CL(i-13:0/i-22:0/i-22:0/i-20:0) (SMP0060480, PW061430)

Organism: Homo sapiens
Category: Disease

Summary
Cardiolipin (CL) is an important component of the inner mitochondrial membrane where it constitutes about 20% of the total lipid composition. It is essential for the optimal function of numerous enzymes that are involved in mitochondrial energy metabolism. (Wikipedia) Cardiolipin biosynthesis occurs mainly in the mitochondria, but there also exists an alternative synthesis route for CDP-diacylglycerol that takes place in the endoplasmic reticulum. This second route may supplement this pathway. All membrane-localized enzymes are coloured dark green in the image. First, dihydroxyacetone phosphate (or glycerone phosphate) from glycolysis is used by the cytosolic enzyme glycerol-3-phosphate dehydrogenase [NAD(+)] to synthesize sn-glycerol 3-phosphate. Second, the mitochondrial outer membrane enzyme glycerol-3-phosphate acyltransferase esterifies an acyl-group to the sn-1 position of sn-glycerol 3-phosphate to form 1-acyl-sn-glycerol 3-phosphate (lysophosphatidic acid or LPA). Third, the enzyme 1-acyl-sn-glycerol-3-phosphate acyltransferase converts LPA into phosphatidic acid (PA or 1,2-diacyl-sn-glycerol 3-phosphate) by esterifying an acyl-group to the sn-2 position of the glycerol backbone. PA is then transferred to the inner mitochondrial membrane to continue cardiolipin synthesis. Fourth, magnesium-dependent phosphatidate cytidylyltransferase catalyzes the conversion of PA into CDP-diacylglycerol. Fifth, CDP-diacylglycerol--glycerol-3-phosphate 3-phosphatidyltransferase synthesizes phosphatidylglycerophosphate (PGP). Sixth, phosphatidylglycerophosphatase and protein-tyrosine phosphatase dephosphorylates PGP to form phosphatidylglycerol (PG). Last, cardiolipin synthase catalyzes the synthesis of cardiolipin by transferring a phosphatidyl group from a second CDP-diacylglycerol to PG. It requires a divalent metal cation cofactor. Newly synthesized cardiolipins undergo remodeling, a process carried out by the enzyme tafazzin. A mutated tafazzin gene disrupts this post-synthetic remodeling and causes Barth syndrome (BTHS), an X-linked human disease (PMID: 16973164). BTHS patients seem to lack acyl specificity and consequently, many potential cardiolipin species can exist (PMID: 16226238).

Steps
1. NADH + Dihydroxyacetone phosphate + Hydrogen Ion => NAD + Glycerol 3-phosphate; catalysed by Glycerol-3-phosphate dehydrogenase [NAD(+)], cytoplasmic (GPD1)
2. Isotridecanoyl-CoA + Glycerol 3-phosphate => Coenzyme A + LPA(i-13:0/0:0); catalysed by Glycerol-3-phosphate acyltransferase 1, mitochondrial (GPAM)
3. LPA(i-13:0/0:0) + Isodocosanoyl-CoA => Coenzyme A + PA(i-13:0/i-22:0); catalysed by 1-acyl-sn-glycerol-3-phosphate acyltransferase epsilon (AGPAT5)
4. Cytidine triphosphate + PA(i-13:0/i-22:0) => CDP-DG(i-13:0/i-22:0) + Pyrophosphate; catalysed by Phosphatidate cytidylyltransferase 2 (CDS2); EC 2.7.7.41
5. CDP-DG(i-13:0/i-22:0) + Glycerol 3-phosphate => Cytidine monophosphate + PGP(i-13:0/i-22:0); catalysed by CDP-diacylglycerol--glycerol-3-phosphate 3-phosphatidyltransferase, mitochondrial (PGS1); EC 2.7.8.5
6. Water + PGP(i-13:0/i-22:0) => PG(i-13:0/i-22:0) + Phosphate; catalysed by Phosphatidylglycerophosphatase and protein-tyrosine phosphatase 1 (PTPMT1)
7. PG(i-13:0/i-22:0) + CDP-DG(i-22:0/i-20:0) => Cytidine monophosphate + CL(i-13:0/i-22:0/i-22:0/i-20:0); catalysed by Cardiolipin synthase (CRLS1)

Linked pathways
Glycolysis via Dihydroxyacetone phosphate

Proteins
Phosphatidate cytidylyltransferase 2 (CDS2, O95674); Cardiolipin synthase (CRLS1, Q9UJA2); CDP-diacylglycerol--glycerol-3-phosphate 3-phosphatidyltransferase, mitochondrial (PGS1, Q32NB8); Glycerol-3-phosphate acyltransferase 1, mitochondrial (GPAM, Q9HCL2); Glycerol-3-phosphate dehydrogenase [NAD(+)], cytoplasmic (GPD1, P21695); Phosphatidylglycerophosphatase and protein-tyrosine phosphatase 1 (PTPMT1, Q8WUK0); 1-acyl-sn-glycerol-3-phosphate acyltransferase epsilon (AGPAT5, Q9NUQ2)

Metabolites
CDP-DG(i-13:0/i-22:0); CDP-DG(i-22:0/i-20:0); CL(i-13:0/i-22:0/i-22:0/i-20:0); Coenzyme A; Cytidine monophosphate; Cytidine triphosphate; Dihydroxyacetone phosphate; Glycerol 3-phosphate; Hydrogen Ion; Isodocosanoyl-CoA; Isotridecanoyl-CoA; LPA(i-13:0/0:0); NAD; NADH; PA(i-13:0/i-22:0); PG(i-13:0/i-22:0); PGP(i-13:0/i-22:0); Phosphate; Pyrophosphate; Water

References
PMID 16678169, PMID 21173190, PMID 22409430, PMID 18238778, PMID 16460752, PMID 24549054, PMID 7772607, PMID 14702039, PMID 17974005